One subsystem of The Consensus Genome-Scale Metabolic Model of Yeast (uditakankananonononono/weird-11-ai-evolved-biofactories), a genome-scale metabolic model of Saccharomyces cerevisiae S288C: 44 reactions and 9 genes.

- decanoyl-CoA + H2O -> coenzyme A + decanoate + H+ in the peroxisome. peroxisomal acyl-CoA thioesterase (EC 3.1.2.2), encoded by TES1. PMID 10092594. MetaNetX MNXR122908.
- H2O + lauroyl-CoA -> coenzyme A + H+ + laurate in the peroxisome. peroxisomal acyl-CoA thioesterase (EC 3.1.2.2), encoded by TES1. PMID 10092594. MetaNetX MNXR122907.
- H2O + palmitoyl-CoA -> coenzyme A + H+ + palmitate in the peroxisome. peroxisomal acyl-CoA thioesterase (EC 3.1.2.2), encoded by TES1. PMID 10092594. KEGG R01274; MetaNetX MNXR99131.
- H2O + myristoyl-CoA -> coenzyme A + H+ + myristate in the peroxisome. peroxisomal acyl-CoA thioesterase (EC 3.1.2.2), encoded by TES1. PMID 10092594. MetaNetX MNXR122906.
- H2O + stearoyl-CoA -> coenzyme A + H+ + stearate in the peroxisome. peroxisomal acyl-CoA thioesterase (EC 3.1.2.2), encoded by TES1. PMID 10092594. KEGG R08174; MetaNetX MNXR99133.
- H2O + octanoyl-CoA -> coenzyme A + H+ + octanoate in the peroxisome. peroxisomal acyl-CoA thioesterase (EC 3.1.2.2), encoded by TES1. PMID 10092594. MetaNetX MNXR99140.
- H+ + NADPH + trans-but-2-enoyl-ACP -> NADP(+) + butanoyl-ACP in the mitochondrion. enoyl-ACP reductase (butanoyl-ACP) (EC 1.3.1.104), encoded by ETR1. PMID 11509667.
- H+ + NADPH + trans-hex-2-enoyl-ACP -> NADP(+) + hexanoyl-ACP in the mitochondrion. enoyl-ACP reductase (hexanoyl-ACP) (EC 1.3.1.104), encoded by ETR1. PMID 11509667.
- H+ + NADPH + trans-oct-2-enoyl-ACP -> NADP(+) + octanoyl-ACP in the mitochondrion. enoyl-ACP reductase (octanoyl-ACP) (EC 1.3.1.104), encoded by ETR1. PMID 11509667.
- lauroyl-CoA + malonyl-CoA + H+ -> carbon dioxide + coenzyme A + 3-oxotetradecanoyl-CoA in the endoplasmic reticulum membrane. elongase I (3-oxotetradecanoyl-CoA) (EC 2.3.1.199), encoded by ELO1. PMID 22345606. MetaNetX MNXR122920.
- H+ + 3-oxotetradecanoyl-CoA + NADPH -> NADP(+) + (S)-3-hydroxytetradecanoyl-CoA in the endoplasmic reticulum membrane. B-ketoacyl-CoA reductase ((S)-3-hydroxytetradecanoyl-CoA) (EC 1.1.1.330), encoded by IFA38. PMID 22345606.
- (S)-3-hydroxytetradecanoyl-CoA <-> H2O + trans-tetradec-2-enoyl-CoA in the endoplasmic reticulum membrane. B-hydroxyacyl-CoA dehydratase (trans-tetradec-2-enoyl-CoA) (EC 4.2.1.134), encoded by PHS1. PMID 22345606. KEGG R04740; MetaNetX MNXR97891.
- H+ + NADPH + trans-tetradec-2-enoyl-CoA -> myristoyl-CoA + NADP(+) in the endoplasmic reticulum membrane. trans-2-enoyl-CoA reductase (n-C14:0CoA) (EC 1.3.1.93), encoded by TSC13. PMID 22345606. KEGG R03989; MetaNetX MNXR95374.
- malonyl-CoA + H+ + myristoyl-CoA -> carbon dioxide + coenzyme A + 3-oxopalmitoyl-CoA in the endoplasmic reticulum membrane. elongase I (3-oxopalmitoyl-CoA) (EC 2.3.1.199), encoded by ELO1. PMID 22345606. MetaNetX MNXR122921.
- H+ + 3-oxopalmitoyl-CoA + NADPH -> NADP(+) + (S)-3-hydroxypalmitoyl-CoA in the endoplasmic reticulum membrane. B-ketoacyl-CoA reductase ((S)-3-hydroxypalmitoyl-CoA) (EC 1.1.1.330), encoded by IFA38. PMID 22345606.
- (S)-3-hydroxypalmitoyl-CoA <-> H2O + trans-hexadec-2-enoyl-CoA in the endoplasmic reticulum membrane. B-hydroxyacyl-CoA dehydratase (trans-hexadec-2-enoyl-CoA) (EC 4.2.1.134), encoded by PHS1. PMID 22345606.
- H+ + NADPH + trans-hexadec-2-enoyl-CoA -> palmitoyl-CoA + NADP(+) in the endoplasmic reticulum membrane. trans-2-enoyl-CoA reductase (n-C16:0CoA) (EC 1.3.1.93), encoded by TSC13. PMID 22345606.
- malonyl-CoA + H+ + palmitoyl-CoA -> carbon dioxide + coenzyme A + 3-oxooctadecanoyl-CoA in the endoplasmic reticulum membrane. elongase II (3-oxooctadecanoyl-CoA) (EC 2.3.1.199), encoded by ELO2. PMID 22345606. KEGG R07758; MetaNetX MNXR94939.
- H+ + 3-oxooctadecanoyl-CoA + NADPH -> NADP(+) + 3-hydroxyoctadecanoyl-CoA in the endoplasmic reticulum membrane. B-ketoacyl-CoA reductase (3-hydroxyoctadecanoyl-CoA) (EC 1.1.1.330), encoded by IFA38. PMID 22345606. KEGG R07759; MetaNetX MNXR103465.
- 3-hydroxyoctadecanoyl-CoA <-> H2O + trans-octadec-2-enoyl-CoA in the endoplasmic reticulum membrane. B-hydroxyacyl-CoA dehydratase (trans-octadec-2-enoyl-CoA) (EC 4.2.1.134), encoded by PHS1. PMID 22345606. KEGG R07760; MetaNetX MNXR103466.
- H+ + NADPH + trans-octadec-2-enoyl-CoA -> stearoyl-CoA + NADP(+) in the endoplasmic reticulum membrane. trans-2-enoyl-CoA reductase (n-C18:0CoA) (EC 1.3.1.93), encoded by TSC13. PMID 22345606. KEGG R07761; MetaNetX MNXR97895.
- malonyl-CoA + H+ + stearoyl-CoA -> carbon dioxide + coenzyme A + 3-oxoicosanoyl-CoA in the endoplasmic reticulum membrane. elongase II or III (3-oxoicosanoyl-CoA) (EC 2.3.1.199), encoded by ELO2 or ELO3. PMID 22345606. MetaNetX MNXR103450.
- H+ + 3-oxoicosanoyl-CoA + NADPH -> NADP(+) + 3-hydroxyicosanoyl-CoA in the endoplasmic reticulum membrane. B-ketoacyl-CoA reductase (3-hydroxyicosanoyl-CoA) (EC 1.1.1.330), encoded by IFA38. PMID 22345606. MetaNetX MNXR103451.
- 3-hydroxyicosanoyl-CoA <-> H2O + trans-icos-2-enoyl-CoA in the endoplasmic reticulum membrane. B-hydroxyacyl-CoA dehydratase (trans-icos-2-enoyl-CoA) (EC 4.2.1.134), encoded by PHS1. PMID 22345606.
- H+ + NADPH + trans-icos-2-enoyl-CoA -> icosanoyl-CoA + NADP(+) in the endoplasmic reticulum membrane. trans-2-enoyl-CoA reductase (n-C20:0CoA) (EC 1.3.1.93), encoded by TSC13. PMID 22345606.
- malonyl-CoA + H+ + icosanoyl-CoA -> carbon dioxide + coenzyme A + 3-oxodocosanoyl-CoA in the endoplasmic reticulum membrane. elongase II or III (3-oxodocosanoyl-CoA) (EC 2.3.1.199), encoded by ELO2 or ELO3. PMID 22345606.
- H+ + 3-oxodocosanoyl-CoA + NADPH -> NADP(+) + 3-hydroxydocosanoyl-CoA in the endoplasmic reticulum membrane. B-ketoacyl-CoA reductase (3-hydroxydocosanoyl-CoA) (EC 1.1.1.330), encoded by IFA38. PMID 22345606. MetaNetX MNXR103455.
- 3-hydroxydocosanoyl-CoA <-> H2O + trans-docos-2-enoyl-CoA in the endoplasmic reticulum membrane. B-hydroxyacyl-CoA dehydratase (trans-docos-2-enoyl-CoA) (EC 4.2.1.134), encoded by PHS1. PMID 22345606.
- H+ + NADPH + trans-docos-2-enoyl-CoA -> docosanoyl-CoA + NADP(+) in the endoplasmic reticulum membrane. trans-2-enoyl-CoA reductase (n-C22:0CoA) (EC 1.3.1.93), encoded by TSC13. PMID 22345606.
- malonyl-CoA + H+ + docosanoyl-CoA -> carbon dioxide + coenzyme A + 3-oxotetracosanoyl-CoA in the endoplasmic reticulum membrane. elongase II or III (3-oxotetracosanoyl-CoA) (EC 2.3.1.199), encoded by ELO2 or ELO3. PMID 22345606.
- H+ + 3-oxotetracosanoyl-CoA + NADPH -> NADP(+) + 3-hydroxytetracosanoyl-CoA in the endoplasmic reticulum membrane. B-ketoacyl-CoA reductase (3-hydroxytetracosanoyl-CoA) (EC 1.1.1.330), encoded by IFA38. PMID 22345606. MetaNetX MNXR118005. MetaNetX ID curated (PR #220)
- 3-hydroxytetracosanoyl-CoA -> H2O + trans-tetracos-2-enoyl-CoA in the endoplasmic reticulum membrane. B-hydroxyacyl-CoA dehydratase (trans-tetracos-2-enoyl-CoA) (EC 4.2.1.134), encoded by PHS1. PMID 22345606. MetaNetX MNXR118009. MetaNetX ID curated (PR #220) | rxnDirection curated (PR #227)
- H+ + NADPH + trans-tetracos-2-enoyl-CoA -> tetracosanoyl-CoA + NADP(+) in the endoplasmic reticulum membrane. trans-2-enoyl-CoA reductase (n-C24:0CoA) (EC 1.3.1.93), encoded by TSC13. PMID 22345606.
- malonyl-CoA + H+ + tetracosanoyl-CoA -> carbon dioxide + coenzyme A + 3-oxohexacosanoyl-CoA in the endoplasmic reticulum membrane. elongase III (3-oxohexacosanoyl-CoA) (EC 2.3.1.199), encoded by ELO3. PMID 22345606. MetaNetX MNXR118002.
- H+ + 3-oxohexacosanoyl-CoA + NADPH -> NADP(+) + (S)-3-hydroxyhexacosanoyl-CoA in the endoplasmic reticulum membrane. B-ketoacyl-CoA reductase ((S)-3-hydroxyhexacosanoyl-CoA) (EC 1.1.1.330), encoded by IFA38. PMID 22345606.
- (S)-3-hydroxyhexacosanoyl-CoA <-> H2O + trans-hexacos-2-enoyl-CoA in the endoplasmic reticulum membrane. B-hydroxyacyl-CoA dehydratase (trans-hexacos-2-enoyl-CoA) (EC 4.2.1.134), encoded by PHS1. PMID 22345606.
- H+ + NADPH + trans-hexacos-2-enoyl-CoA -> NADP(+) + hexacosanoyl-CoA in the endoplasmic reticulum membrane. trans-2-enoyl-CoA reductase (n-C26:0CoA) (EC 1.3.1.93), encoded by TSC13. PMID 22345606. MetaNetX MNXR118013.
- H+ + stearoyl-CoA + oxygen + NADH -> 2 H2O + NAD + oleoyl-CoA in the endoplasmic reticulum membrane. stearoyl-CoA desaturase (n-C18:0CoA -> n-C18:1CoA), ER membrane (EC 1.14.19.1), encoded by OLE1. PMID 22345606.
- H+ + palmitoyl-CoA + oxygen + NADH -> 2 H2O + palmitoleoyl-CoA(4-) + NAD in the endoplasmic reticulum membrane. palmitoyl-CoA desaturase (n-C16:0CoA -> n-C16:1CoA), ER membrane (EC 1.14.19.1), encoded by OLE1. PMID 22345606.
- H2O + butanoyl-CoA -> coenzyme A + 5 H+ + butyrate in the peroxisome. peroxisomal acyl-CoA thioesterase (4:0) (EC 3.1.2.2), encoded by TES1. PMID 16490786. model.S(608,926) curated (PR #222)
- H2O + hexanoyl-CoA -> coenzyme A + 5 H+ + hexanoate in the peroxisome. peroxisomal acyl-CoA thioesterase (6:0) (EC 3.1.2.2), encoded by TES1. PMID 16490786. MetaNetX MNXR127520. model.S(608,927) curated (PR #222)
- H2O + palmitoleoyl-CoA(4-) -> coenzyme A + H+ + palmitoleate in the peroxisome. peroxisomal acyl-CoA thioesterase (16:1) (EC 3.1.2.2), encoded by TES1. PMID 16490786. MetaNetX MNXR116444.
- H2O + oleoyl-CoA -> coenzyme A + H+ + oleate in the peroxisome. peroxisomal acyl-CoA thioesterase (18:1) (EC 3.1.2.2), encoded by TES1. PMID 16490786. KEGG R08176; MetaNetX MNXR111750.
- H2O + trans-2,cis-9-octadecadienoyl-CoA -> coenzyme A + H+ + (9Z,12Z)-octadecadienoate in the cytoplasm. palmitoyl-CoA hydrolase (EC 3.1.2.-, 3.1.2.2), no gene assigned. KEGG R08177; MetaNetX MNXR99136. metabolites observed in metabolomics data (PR #156)

Genes: TES1, ETR1, ELO1, ELO2, ELO3, IFA38, PHS1, TSC13, OLE1

Subsystem: Biosynthesis of unsaturated fatty acids